Pathway: Biosynthesis of cofactors - Pleomorphomonas sp. SM30 (part 1 of 2)
KEGG pathway pleo01240
Organism: Pleomorphomonas sp. SM30 (Prokaryotes > Bacteria > Alphaproteobacteria > Pleomorphomonas)
Genes are placed on KEGG's reference pathway by orthology. The organism may not use every step.
Class: Pathway map

Tetrahydrofolate biosynthesis, GTP => THF (module M00126, complete in this genome):
Step 1: GTP => Formamidopyrimidine nucleoside triphosphate. GTP + H2O <=> Formamidopyrimidine nucleoside triphosphate (R00428, EC 3.5.4.16). Catalysed by GTP cyclohydrolase IA: folE (OHA_1_00844).
Step 2: Formamidopyrimidine nucleoside triphosphate => 2,5-Diaminopyrimidine nucleoside triphosphate. Formamidopyrimidine nucleoside triphosphate + H2O <=> 2,5-Diaminopyrimidine nucleoside triphosphate + Formate (R05046, EC 3.5.4.16). Catalysed by GTP cyclohydrolase IA: folE.
Step 3: 2,5-Diaminopyrimidine nucleoside triphosphate <=> 2,5-Diamino-6-(5'-triphosphoryl-3',4'-trihydroxy-2'-oxopentyl)-amino-4-oxopyrimidine (R05048, EC 3.5.4.16). Catalysed by GTP cyclohydrolase IA: folE.
Step 4: 2,5-Diamino-6-(5'-triphosphoryl-3',4'-trihydroxy-2'-oxopentyl)-amino-4-oxopyrimidine => 7,8-Dihydroneopterin 3'-triphosphate. 7,8-Dihydroneopterin 3'-triphosphate + H2O <=> 2,5-Diamino-6-(5'-triphosphoryl-3',4'-trihydroxy-2'-oxopentyl)-amino-4-oxopyrimidine (R04639, EC 3.5.4.16). Catalysed by GTP cyclohydrolase IA: folE.
Step 5: 7,8-Dihydroneopterin 3'-triphosphate => Dihydroneopterin phosphate. Reaction R04638. No gene is listed for this step.
Step 6: Dihydroneopterin phosphate => 7,8-Dihydroneopterin. Reaction R04621. No gene is listed for this step.
  Alternative to steps 5-6: 7,8-Dihydroneopterin 3'-triphosphate => 7,8-Dihydroneopterin. 7,8-Dihydroneopterin 3'-triphosphate + 3 H2O <=> 7,8-Dihydroneopterin + 3 Orthophosphate (R04620, EC 3.1.3.1). Catalysed by alkaline phosphatase D: phoD (OHA_1_02604).
Step 7: 7,8-Dihydroneopterin => 6-(Hydroxymethyl)-7,8-dihydropterin. 7,8-Dihydroneopterin <=> Glycolaldehyde + 6-(Hydroxymethyl)-7,8-dihydropterin (R03504, EC 4.1.2.25). Catalysed by 7,8-dihydroneopterin aldolase/epimerase/oxygenase: folB (OHA_1_00718).
Step 8: 6-(Hydroxymethyl)-7,8-dihydropterin => 6-Hydroxymethyl-7,8-dihydropterin diphosphate. ATP + 6-(Hydroxymethyl)-7,8-dihydropterin <=> AMP + 6-Hydroxymethyl-7,8-dihydropterin diphosphate (R03503, EC 2.7.6.3). Catalysed by 2-amino-4-hydroxy-6-hydroxymethyldihydropteridine diphosphokinase: sulD (OHA_1_00717).
Step 9: From the product of step 7: 6-(Hydroxymethyl)-7,8-dihydropterin => Dihydropteroate. 6-(Hydroxymethyl)-7,8-dihydropterin + 4-Aminobenzoate <=> Dihydropteroate + H2O (R03066, EC 2.5.1.15). Catalysed by dihydropteroate synthase: folP (OHA_1_00719).
Step 10: From the product of step 8: 6-Hydroxymethyl-7,8-dihydropterin diphosphate => Dihydropteroate. 6-Hydroxymethyl-7,8-dihydropterin diphosphate + 4-Aminobenzoate <=> Diphosphate + Dihydropteroate (R03067, EC 2.5.1.15). Catalysed by dihydropteroate synthase: folP.
Step 11: Dihydropteroate => Dihydrofolate. ATP + Dihydropteroate + L-Glutamate <=> ADP + Orthophosphate + Dihydrofolate (R02237, EC 6.3.2.12, 6.3.2.17). Catalysed by dihydrofolate synthase / folylpolyglutamate synthase: folC (OHA_1_02954).
Step 12: Dihydrofolate <=> Tetrahydrofolate. Tetrahydrofolate + NAD+ <=> Dihydrofolate + NADH + H+ (R00936, EC 1.5.1.3). Catalysed by dihydrofolate reductase: dhfrIII (OHA_1_04176). Alternatively: Tetrahydrofolate + NADP+ <=> Dihydrofolate + NADPH + H+ (R00939, EC 1.5.1.3). Catalysed by dihydrofolate reductase: dhfrIII.

Pyrimidine ribonucleotide biosynthesis, UMP => UDP/UTP,CDP/CTP (module M00052, complete in this genome):
Step 1: UMP <=> UDP. ATP + UMP <=> ADP + UDP (R00158, EC 2.7.4.22). Catalysed by uridylate kinase: pyrH (OHA_1_00122).
Step 2: UDP <=> UTP. ATP + UDP <=> ADP + UTP (R00156, EC 2.7.4.6). Catalysed by nucleoside-diphosphate kinase: ndk (OHA_1_01013).
Step 3: UTP => CTP. ATP + UTP + Ammonia <=> ADP + Orthophosphate + CTP (R00571, EC 6.3.4.2). Catalysed by CTP synthase: pyrG (OHA_1_00609). Alternatively: ATP + UTP + L-Glutamine + H2O <=> ADP + Orthophosphate + CTP + L-Glutamate (R00573, EC 6.3.4.2). Catalysed by CTP synthase: pyrG.
Step 4: CTP <=> CDP. ATP + CDP <=> ADP + CTP (R00570, EC 2.7.4.6). Catalysed by nucleoside-diphosphate kinase: ndk.

Coenzyme A biosynthesis, pantothenate => CoA (module M00120, complete in this genome):
Step 1: Pantothenate => D-4'-Phosphopantothenate. ATP + Pantothenate <=> ADP + D-4'-Phosphopantothenate (R03018, EC 2.7.1.33). Catalysed by type I pantothenate kinase: coaA (OHA_1_03332).
Step 2: D-4'-Phosphopantothenate => (R)-4'-Phosphopantothenoyl-L-cysteine. CTP + D-4'-Phosphopantothenate + L-Cysteine <=> CMP + Diphosphate + (R)-4'-Phosphopantothenoyl-L-cysteine (R04231, EC 6.3.2.5). Catalysed by phosphopantothenoylcysteine decarboxylase / phosphopantothenate---cysteine ligase: coaBC (OHA_1_02990).
Step 3: (R)-4'-Phosphopantothenoyl-L-cysteine => Pantetheine 4'-phosphate. (R)-4'-Phosphopantothenoyl-L-cysteine <=> Pantetheine 4'-phosphate + CO2 (R03269, EC 4.1.1.36). Catalysed by phosphopantothenoylcysteine decarboxylase / phosphopantothenate---cysteine ligase: coaBC.
Step 4: Pantetheine 4'-phosphate => Dephospho-CoA. ATP + Pantetheine 4'-phosphate <=> Diphosphate + Dephospho-CoA (R03035, EC 2.7.7.3). Catalysed by pantetheine-phosphate adenylyltransferase: coaD (OHA_1_00990).
Step 5: Dephospho-CoA => CoA. ATP + Dephospho-CoA <=> ADP + CoA (R00130, EC 2.7.1.24). Catalysed by dephospho-CoA kinase: coaE (OHA_1_02995).

Molybdenum cofactor biosynthesis, GTP => molybdenum cofactor (module M00880, complete in this genome):
Step 1: GTP => (8S)-3',8-Cyclo-7,8-dihydroguanosine 5'-triphosphate. GTP + S-Adenosyl-L-methionine + Reduced acceptor <=> (8S)-3',8-Cyclo-7,8-dihydroguanosine 5'-triphosphate + 5'-Deoxyadenosine + L-Methionine + Acceptor (R09394, EC 4.1.99.22). Catalysed by GTP 3',8-cyclase: moaA_1 (OHA_1_01444).
Step 2: (8S)-3',8-Cyclo-7,8-dihydroguanosine 5'-triphosphate => Precursor Z. (8S)-3',8-Cyclo-7,8-dihydroguanosine 5'-triphosphate + H2O <=> Precursor Z + Diphosphate (R11372, EC 4.6.1.17). Catalysed by cyclic pyranopterin monophosphate synthase: moaC (OHA_1_00189).
Step 3: Precursor Z => Molybdopterin. Precursor Z + 2 Thiocarboxy-[sulfur-carrier protein] <=> Molybdopterin + 2 Sulfur-carrier protein (R09395, EC 2.8.1.12). Catalysed by molybdopterin synthase catalytic subunit: moaE (OHA_1_02348).
Step 4: Molybdopterin => Adenylated molybdopterin. ATP + Molybdopterin <=> Diphosphate + Adenylated molybdopterin (R09726, EC 2.7.7.75). Catalysed by molybdopterin adenylyltransferase: mog (OHA_1_03408).
Step 5: Adenylated molybdopterin => Molybdoenzyme molybdenum cofactor. Adenylated molybdopterin + Molybdate <=> Molybdoenzyme molybdenum cofactor + AMP + H2O (R09735, EC 2.10.1.1). Catalysed by molybdopterin molybdotransferase: moeA (OHA_1_00188).

Adenine ribonucleotide biosynthesis, IMP => ADP,ATP (module M00049, complete in this genome):
Step 1: IMP => N6-(1,2-Dicarboxyethyl)-AMP. GTP + IMP + L-Aspartate <=> GDP + Orthophosphate + N6-(1,2-Dicarboxyethyl)-AMP (R01135, EC 6.3.4.4). Catalysed by adenylosuccinate synthase: purA (OHA_1_03727).
Step 2: N6-(1,2-Dicarboxyethyl)-AMP => AMP. N6-(1,2-Dicarboxyethyl)-AMP <=> Fumarate + AMP (R01083, EC 4.3.2.2). Catalysed by adenylosuccinate lyase: fumC (OHA_1_00027).
Step 3: AMP => ADP. ATP + AMP <=> 2 ADP (R00127, EC 2.7.4.3). Catalysed by adenylate kinase: adk (OHA_1_01261).
Step 4: ADP => ATP. ATP + NDP <=> ADP + Nucleoside triphosphate (R00331, EC 2.7.4.6). Catalysed by nucleoside-diphosphate kinase: ndk.

C1-unit interconversion, prokaryotes (module M00140, complete in this genome):
Step 1: Tetrahydrofolate => 5,10-Methylenetetrahydrofolate. 5,10-Methylenetetrahydrofolate + Glycine + H2O <=> Tetrahydrofolate + L-Serine (R00945, EC 2.1.2.1). Catalysed by glycine hydroxymethyltransferase: glyA (OHA_1_00522).
Step 2: 5,10-Methylenetetrahydrofolate <=> 5,10-Methenyltetrahydrofolate. 5,10-Methylenetetrahydrofolate + NADP+ <=> 5,10-Methenyltetrahydrofolate + NADPH (R01220, EC 1.5.1.5). Catalysed by methylenetetrahydrofolate dehydrogenase (NADP+) / methenyltetrahydrofolate cyclohydrolase: folD (OHA_1_02038).
Step 3: 5,10-Methenyltetrahydrofolate <=> 10-Formyltetrahydrofolate. 5,10-Methenyltetrahydrofolate + H2O <=> 10-Formyltetrahydrofolate + H+ (R01655, EC 3.5.4.9). Catalysed by methylenetetrahydrofolate dehydrogenase (NADP+) / methenyltetrahydrofolate cyclohydrolase: folD.
Step 4: 10-Formyltetrahydrofolate => Tetrahydrofolate. Tetrahydrofolate + Formate + ATP <=> ADP + Orthophosphate + 10-Formyltetrahydrofolate (R00943, EC 6.3.4.3). Catalysed by formate--tetrahydrofolate ligase: ftfL (OHA_1_01713).

Lipoic acid biosynthesis, plants and bacteria, octanoyl-ACP => dihydrolipoyl-E2/H (module M00881, complete in this genome):
Step 1: Octanoyl-[acp] => [Lipoyl-carrier protein E2]-N6-octanoyl-L-lysine. Octanoyl-[acp] + Lipoyl-carrier protein E2 <=> [Lipoyl-carrier protein E2]-N6-octanoyl-L-lysine + Acyl-carrier protein (R12427, EC 2.3.1.181). Catalysed by lipoyl(octanoyl) transferase: lipB (OHA_1_00488).
Step 2: [Lipoyl-carrier protein E2]-N6-octanoyl-L-lysine => Enzyme N6-(dihydrolipoyl)lysine. [Lipoyl-carrier protein E2]-N6-octanoyl-L-lysine + [Fe-S] cluster scaffold protein carrying a [4Fe-4S]2+ cluster + 2 S-Adenosyl-L-methionine + 2 Reduced [2Fe-2S] ferredoxin + 8 H+ <=> Enzyme N6-(dihydrolipoyl)lysine + [Fe-S] cluster scaffold protein + 2 Hydrogen sulfide + 4 Fe2+ + 2 L-Methionine + 2 5'-Deoxyadenosine + 2 Oxidized [2Fe-2S] ferredoxin (R12423, EC 2.8.1.8). Catalysed by lipoyl synthase: lipA (OHA_1_00763).
Step 3: From the substrate of step 1: Octanoyl-[acp] => [Glycine cleavage system H]-N6-octanoyl-L-lysine. Octanoyl-[acp] + Glycine cleavage system H <=> [Glycine cleavage system H]-N6-octanoyl-L-lysine + Acyl-carrier protein (R12428, EC 2.3.1.181). Catalysed by lipoyl(octanoyl) transferase: lipB.
Step 4: [Glycine cleavage system H]-N6-octanoyl-L-lysine => Dihydrolipoylprotein. [Glycine cleavage system H]-N6-octanoyl-L-lysine + [Fe-S] cluster scaffold protein carrying a [4Fe-4S]2+ cluster + 2 S-Adenosyl-L-methionine + 2 Reduced [2Fe-2S] ferredoxin + 8 H+ <=> Dihydrolipoylprotein + [Fe-S] cluster scaffold protein + 2 Hydrogen sulfide + 4 Fe2+ + 2 L-Methionine + 2 5'-Deoxyadenosine + 2 Oxidized [2Fe-2S] ferredoxin (R12424, EC 2.8.1.8). Catalysed by lipoyl synthase: lipA.

Glutathione biosynthesis, glutamate => glutathione (module M00118, complete in this genome):
Step 1: L-Glutamate => gamma-L-Glutamyl-L-cysteine. ATP + L-Glutamate + L-Cysteine <=> ADP + Orthophosphate + gamma-L-Glutamyl-L-cysteine (R00894, EC 6.3.2.2). Catalysed by glutamate---cysteine ligase: gshA (OHA_1_01916).
Step 2: gamma-L-Glutamyl-L-cysteine => Glutathione. ATP + gamma-L-Glutamyl-L-cysteine + Glycine <=> ADP + Orthophosphate + Glutathione (R00497, EC 6.3.2.3). Catalysed by glutathione synthase: gshB (OHA_1_03570).

Cobalamin biosynthesis, aerobic, uroporphyrinogen III => precorrin 2 => cobyrinate a,c-diamide (module M00925, partly present):
Step 1: Uroporphyrinogen III => Precorrin 2. 2 S-Adenosyl-L-methionine + Uroporphyrinogen III <=> 2 S-Adenosyl-L-homocysteine + Precorrin 2 (R03194, EC 2.1.1.107). Catalysed by uroporphyrin-III C-methyltransferase / precorrin-2 dehydrogenase / sirohydrochlorin ferrochelatase: cysG (OHA_1_02052).
Step 2: Precorrin 2 => Precorrin 3A. S-Adenosyl-L-methionine + Precorrin 2 <=> S-Adenosyl-L-homocysteine + Precorrin 3A + H+ (R03948, EC 2.1.1.130). Catalysed by precorrin-2/cobalt-factor-2 C20-methyltransferase: cobI (OHA_1_04102).
Step 3: Precorrin 3A => Precorrin 3B. Precorrin 3A + Oxygen + NADH + H+ <=> Precorrin 3B + NAD+ + H2O (R05217, EC 1.14.13.83). Catalysed by precorrin-3B synthase: OHA_1_04104.
Step 4: Precorrin 3B => Precorrin 4. S-Adenosyl-L-methionine + Precorrin 3B <=> S-Adenosyl-L-homocysteine + Precorrin 4 (R05180, EC 2.1.1.131). Catalysed by precorrin-3B C17-methyltransferase / cobalt-factor III methyltransferase: cobJ (OHA_1_04101).
Step 5: Precorrin 4 => Precorrin 5. S-Adenosyl-L-methionine + Precorrin 4 <=> S-Adenosyl-L-homocysteine + Precorrin 5 (R05181, EC 2.1.1.133). Catalysed by precorrin-4/cobalt-precorrin-4 C11-methyltransferase: cobM (OHA_1_04097).
Step 6: Precorrin 5 => Precorrin 6X. Precorrin 6X + Acetate + S-Adenosyl-L-homocysteine <=> Precorrin 5 + S-Adenosyl-L-methionine + H2O (R05219, EC 2.1.1.152). Catalysed by precorrin-6A synthase: OHA_1_04094.
Step 7: Precorrin 6X => Precorrin 6Y. Precorrin 6Y + NADP+ <=> Precorrin 6X + NADPH + H+ (R05150, EC 1.3.1.54). Catalysed by precorrin-6A/cobalt-precorrin-6A reductase: cobK (OHA_1_04100).
Step 8: Precorrin 6Y => Precorrin 8X. 2 S-Adenosyl-L-methionine + Precorrin 6Y <=> 2 S-Adenosyl-L-homocysteine + Precorrin 8X + CO2 (R05149, EC 2.1.1.132). Catalysed by precorrin-6B C5,15-methyltransferase / cobalt-precorrin-6B C5,C15-methyltransferase: cobL (OHA_1_04099).
Step 9: Precorrin 8X <=> Hydrogenobyrinate (R05177, EC 5.4.99.61). Catalysed by precorrin-8X/cobalt-precorrin-8 methylmutase: cobH (OHA_1_04103).
Step 10: Hydrogenobyrinate => Hydrogenobyrinate a,c diamide. Hydrogenobyrinate + 2 L-Glutamine + 2 ATP + 2 H2O <=> Hydrogenobyrinate a,c diamide + 2 Orthophosphate + 2 L-Glutamate + 2 ADP (R05224, EC 6.3.5.9). Catalysed by cobyrinic acid a,c-diamide synthase: cobB (OHA_1_04096).
Step 11: Hydrogenobyrinate a,c diamide => Cob(II)yrinate a,c diamide. Hydrogenobyrinate a,c diamide + Cobalt ion + ATP + H2O <=> Cob(II)yrinate a,c diamide + Orthophosphate + ADP + H+ (R05227, EC 6.6.1.2). Catalysed by cobaltochelatase CobN: cobN (OHA_1_04105); cobaltochelatase CobS: cobS_2 (OHA_1_02650); cobaltochelatase CobT: cobT (OHA_1_02651).

Cobalamin biosynthesis, anaerobic, uroporphyrinogen III => sirohydrochlorin => cobyrinate a,c-diamide (module M00924, partly present):
Step 1: Uroporphyrinogen III => Precorrin 2. Reaction R03194 (cysG), as in step 1 of module M00925.
Step 2: Precorrin 2 => Sirohydrochlorin. Precorrin 2 + NAD+ <=> Sirohydrochlorin + NADH + H+ (R03947, EC 1.3.1.76). Catalysed by uroporphyrin-III C-methyltransferase / precorrin-2 dehydrogenase / sirohydrochlorin ferrochelatase: cysG.
Step 3: Sirohydrochlorin => Cobalt-sirohydrochlorin. Reaction R05807. No gene is listed for this step.
Step 4: Cobalt-sirohydrochlorin => Cobalt-factor III. Cobalt-sirohydrochlorin + S-Adenosyl-L-methionine <=> Cobalt-factor III + S-Adenosyl-L-homocysteine (R05808, EC 2.1.1.151). Catalysed by precorrin-2/cobalt-factor-2 C20-methyltransferase: cobI.
Step 5: Cobalt-factor III => Cobalt-precorrin 4. S-Adenosyl-L-methionine + Cobalt-factor III + Reduced acceptor <=> S-Adenosyl-L-homocysteine + Cobalt-precorrin 4 + Acceptor (R11580, EC 2.1.1.272). Catalysed by precorrin-3B C17-methyltransferase / cobalt-factor III methyltransferase: cobJ.
Step 6: Cobalt-precorrin 4 => Cobalt-precorrin 5A. Cobalt-precorrin 4 + S-Adenosyl-L-methionine <=> Cobalt-precorrin 5A + S-Adenosyl-L-homocysteine (R05810, EC 2.1.1.271). Catalysed by precorrin-4/cobalt-precorrin-4 C11-methyltransferase: cobM.
Step 7: Cobalt-precorrin 5A => Cobalt-precorrin 5B. Cobalt-precorrin 5A + H2O <=> Cobalt-precorrin 5B + Acetaldehyde (R07772, EC 3.7.1.12). Catalysed by cobalt-precorrin 5A hydrolase: OHA_1_04098.
Step 8: Cobalt-precorrin 5B => Cobalt-precorrin 6. Reaction R07773. No gene is listed for this step.
Step 9: Cobalt-precorrin 6 => Cobalt-dihydro-precorrin 6. Cobalt-precorrin 6 + NADH + H+ <=> Cobalt-dihydro-precorrin 6 + NAD+ (R05812, EC 1.3.1.106). Catalysed by precorrin-6A/cobalt-precorrin-6A reductase: cobK.
Step 10: Cobalt-dihydro-precorrin 6 => Cobalt-precorrin 7. Cobalt-dihydro-precorrin 6 + S-Adenosyl-L-methionine <=> Cobalt-precorrin 7 + S-Adenosyl-L-homocysteine + CO2 (R07774, EC 2.1.1.196). Catalysed by precorrin-6B C5,15-methyltransferase / cobalt-precorrin-6B C5,C15-methyltransferase: cobL.
Step 11: Cobalt-precorrin 7 => Cobalt-precorrin 8. Cobalt-precorrin 7 + S-Adenosyl-L-methionine <=> Cobalt-precorrin 8 + S-Adenosyl-L-homocysteine (R07775, EC 2.1.1.289). Catalysed by precorrin-6B C5,15-methyltransferase / cobalt-precorrin-6B C5,C15-methyltransferase: cobL.
Step 12: Cobalt-precorrin 8 <=> Cobyrinate (R05814, EC 5.4.99.60). Catalysed by precorrin-8X/cobalt-precorrin-8 methylmutase: cobH.
Step 13: Cobyrinate => Cob(II)yrinate a,c diamide. Cobyrinate + 2 L-Glutamine + 2 ATP + 2 H2O <=> Cob(II)yrinate a,c diamide + 2 L-Glutamate + 2 ADP + 2 Orthophosphate (R05815, EC 6.3.5.11). Catalysed by cobyrinic acid a,c-diamide synthase: cobB.

Heme biosynthesis, plants and bacteria, glutamate => heme (module M00121, partly present):
Step 1: L-Glutamate => L-Glutamyl-tRNA(Glu). tRNA(Glu) + L-Glutamate + ATP <=> L-Glutamyl-tRNA(Glu) + Diphosphate + AMP (R05578, EC 6.1.1.17). Catalysed by glutamyl-tRNA synthetase: gltX_2 (OHA_1_03208).
Step 2: L-Glutamyl-tRNA(Glu) => (S)-4-Amino-5-oxopentanoate. Reaction R04109. No gene is listed for this step.
Step 3: (S)-4-Amino-5-oxopentanoate => 5-Aminolevulinate. 5-Aminolevulinate <=> (S)-4-Amino-5-oxopentanoate (R02272, EC 5.4.3.8). Catalysed by glutamate-1-semialdehyde 2,1-aminomutase: hemL1 (OHA_1_02982).
Step 4: 5-Aminolevulinate => Porphobilinogen. 2 5-Aminolevulinate <=> Porphobilinogen + 2 H2O (R00036, EC 4.2.1.24). Catalysed by porphobilinogen synthase: hemB (OHA_1_01187).
Step 5: Porphobilinogen => Hydroxymethylbilane. 4 Porphobilinogen + H2O <=> Hydroxymethylbilane + 4 Ammonia (R00084, EC 2.5.1.61). Catalysed by hydroxymethylbilane synthase: hemC (OHA_1_03080).
Step 6: Hydroxymethylbilane => Uroporphyrinogen III. Hydroxymethylbilane <=> Uroporphyrinogen III + H2O (R03165, EC 4.2.1.75). Catalysed by uroporphyrinogen-III synthase: OHA_1_03079.
Step 7: Uroporphyrinogen III => Coproporphyrinogen III. Uroporphyrinogen III <=> Coproporphyrinogen III + 4 CO2 (R03197, EC 4.1.1.37). Catalysed by uroporphyrinogen decarboxylase: hemE (OHA_1_02999).
Step 8: Coproporphyrinogen III => Protoporphyrinogen IX. Coproporphyrinogen III + Oxygen <=> Protoporphyrinogen IX + 2 CO2 + 2 H2O (R03220, EC 1.3.3.3). Catalysed by coproporphyrinogen III oxidase: hemF (OHA_1_01973). Alternatively: Coproporphyrinogen III + 2 S-Adenosyl-L-methionine <=> Protoporphyrinogen IX + 2 CO2 + 2 L-Methionine + 2 5'-Deoxyadenosine (R06895, EC 1.3.98.3). Catalysed by oxygen-independent coproporphyrinogen III oxidase: hemN_2 (OHA_1_03791).
Step 9: Protoporphyrinogen IX => Protoporphyrin. Protoporphyrinogen IX + 3 Acceptor <=> Protoporphyrin + 3 Reduced acceptor (R12605, EC 1.3.99.-). Catalysed by protoporphyrinogen IX oxidase: OHA_1_03000.
Step 10: Protoporphyrin => Heme. Protoporphyrin + Fe2+ <=> Heme + 2 H+ (R00310, EC 4.98.1.1). Catalysed by protoporphyrin/coproporphyrin ferrochelatase: hemH (OHA_1_03492).

Cobalamin biosynthesis, cobyrinate a,c-diamide => cobalamin (module M00122, partly present):
Step 1: Cob(II)yrinate a,c diamide => Adenosyl cobyrinate a,c diamide. 2 ATP + 2 Cob(II)yrinate a,c diamide + [Reduced NADPH---hemoprotein reductase] <=> 2 Triphosphate + 2 Adenosyl cobyrinate a,c diamide + [Oxidized NADPH---hemoprotein reductase] (R12184, EC 2.5.1.17). Catalysed by cob(I)alamin adenosyltransferase: OHA_1_02729; cob(I)alamin adenosyltransferase: cobO (OHA_1_04109).
Step 2: Adenosyl cobyrinate a,c diamide => Adenosyl cobyrinate hexaamide. Adenosyl cobyrinate a,c diamide + 4 L-Glutamine + 4 ATP + 4 H2O <=> Adenosyl cobyrinate hexaamide + 4 L-Glutamate + 4 Orthophosphate + 4 ADP (R05225, EC 6.3.5.10). Catalysed by adenosylcobyric acid synthase: cobQ (OHA_1_04110).
Step 3: Adenosyl cobyrinate hexaamide => Adenosyl cobinamide. ATP + Adenosyl cobyrinate hexaamide + (R)-1-Aminopropan-2-ol <=> ADP + Orthophosphate + Adenosyl cobinamide (R07302, EC 6.3.1.10). Catalysed by adenosylcobinamide-phosphate synthase: OHA_1_04111.
Step 4: Adenosyl cobinamide => Adenosyl cobinamide phosphate. Adenosyl cobinamide + ATP <=> Adenosyl cobinamide phosphate + ADP (R05221, EC 2.7.1.156). Catalysed by adenosylcobinamide kinase / adenosylcobinamide-phosphate guanylyltransferase: cobP (OHA_1_02009). Alternatively: Adenosyl cobinamide + GTP <=> Adenosyl cobinamide phosphate + GDP (R06558, EC 2.7.1.156). Catalysed by adenosylcobinamide kinase / adenosylcobinamide-phosphate guanylyltransferase: cobP.
  Alternative to steps 3-4: Adenosyl cobyrinate hexaamide => Adenosyl cobinamide phosphate. Adenosyl cobyrinate hexaamide + D-1-Aminopropan-2-ol O-phosphate + ATP <=> Adenosyl cobinamide phosphate + ADP + Orthophosphate (R06529, EC 6.3.1.10). Catalysed by adenosylcobinamide-phosphate synthase: OHA_1_04111.
Step 5: Adenosyl cobinamide phosphate => Adenosine-GDP-cobinamide. Adenosyl cobinamide phosphate + GTP <=> Adenosine-GDP-cobinamide + Diphosphate (R05222, EC 2.7.7.62). Catalysed by adenosylcobinamide kinase / adenosylcobinamide-phosphate guanylyltransferase: cobP.
Step 6: New starting compound: Dimethylbenzimidazole => N1-(5-Phospho-alpha-D-ribosyl)-5,6-dimethylbenzimidazole. Nicotinate D-ribonucleotide + Dimethylbenzimidazole <=> Nicotinate + N1-(5-Phospho-alpha-D-ribosyl)-5,6-dimethylbenzimidazole + H+ (R04148, EC 2.4.2.21). Catalysed by nicotinate-nucleotide--dimethylbenzimidazole phosphoribosyltransferase: cobU (OHA_1_01447).
Step 7: N1-(5-Phospho-alpha-D-ribosyl)-5,6-dimethylbenzimidazole => alpha-Ribazole. Reaction R04594. No gene is listed for this step.
Step 8: Adenosine-GDP-cobinamide + alpha-Ribazole => Cobamide coenzyme. Cobamide coenzyme + GMP <=> Adenosine-GDP-cobinamide + alpha-Ribazole (R05223, EC 2.7.8.26). Catalysed by adenosylcobinamide-GDP ribazoletransferase: cobS_1 (OHA_1_01448).

Riboflavin biosynthesis, plants and bacteria, GTP => riboflavin/FMN/FAD (module M00125, partly present):
Step 1: GTP => 2,5-Diamino-6-(5-phospho-D-ribosylamino)pyrimidin-4(3H)-one. GTP + 4 H2O <=> Formate + 2,5-Diamino-6-(5-phospho-D-ribosylamino)pyrimidin-4(3H)-one + 2 Orthophosphate (R00425, EC 3.5.4.25). Catalysed by 3,4-dihydroxy 2-butanone 4-phosphate synthase / GTP cyclohydrolase II: ribB (OHA_1_00246), ribBA (OHA_1_03574).
Step 2: 2,5-Diamino-6-(5-phospho-D-ribosylamino)pyrimidin-4(3H)-one => 5-Amino-6-(5'-phosphoribosylamino)uracil. 2,5-Diamino-6-(5-phospho-D-ribosylamino)pyrimidin-4(3H)-one + H2O <=> 5-Amino-6-(5'-phosphoribosylamino)uracil + Ammonia (R03459, EC 3.5.4.26). Catalysed by diaminohydroxyphosphoribosylaminopyrimidine deaminase / 5-amino-6-(5-phosphoribosylamino)uracil reductase: ribD (OHA_1_01134).
Step 3: 5-Amino-6-(5'-phosphoribosylamino)uracil => 5-Amino-6-(5'-phospho-D-ribitylamino)uracil. 5-Amino-6-(5'-phospho-D-ribitylamino)uracil + NADP+ <=> 5-Amino-6-(5'-phosphoribosylamino)uracil + NADPH + H+ (R03458, EC 1.1.1.193). Catalysed by diaminohydroxyphosphoribosylaminopyrimidine deaminase / 5-amino-6-(5-phosphoribosylamino)uracil reductase: ribD.
Step 4: 5-Amino-6-(5'-phospho-D-ribitylamino)uracil => 5-Amino-6-(1-D-ribitylamino)uracil. Reaction R07280. No gene is listed for this step.
Step 5: New starting compound: D-Ribulose 5-phosphate => L-3,4-Dihydroxybutan-2-one 4-phosphate. D-Ribulose 5-phosphate <=> L-3,4-Dihydroxybutan-2-one 4-phosphate + Formate (R07281, EC 4.1.99.12). Catalysed by 3,4-dihydroxy 2-butanone 4-phosphate synthase: ribB; 3,4-dihydroxy 2-butanone 4-phosphate synthase / GTP cyclohydrolase II: ribB, ribBA.
Step 6: 5-Amino-6-(1-D-ribitylamino)uracil + L-3,4-Dihydroxybutan-2-one 4-phosphate => 6,7-Dimethyl-8-(D-ribityl)lumazine. 5-Amino-6-(1-D-ribitylamino)uracil + L-3,4-Dihydroxybutan-2-one 4-phosphate <=> 6,7-Dimethyl-8-(D-ribityl)lumazine + 2 H2O + Orthophosphate (R04457, EC 2.5.1.78). Catalysed by 6,7-dimethyl-8-ribityllumazine synthase: ribH2 (OHA_1_00440), ribH1 (OHA_1_01132).
Step 7: 6,7-Dimethyl-8-(D-ribityl)lumazine => Riboflavin. 2 6,7-Dimethyl-8-(D-ribityl)lumazine <=> Riboflavin + 5-Amino-6-(1-D-ribitylamino)uracil (R00066, EC 2.5.1.9). Catalysed by riboflavin synthase: ribE (OHA_1_01133).
Step 8: Riboflavin => FMN. ATP + Riboflavin <=> ADP + FMN (R00549, EC 2.7.1.26). Catalysed by riboflavin kinase / FMN adenylyltransferase: ribF (OHA_1_01878).
Step 9: FMN => FAD. ATP + FMN <=> Diphosphate + FAD (R00161, EC 2.7.7.2). Catalysed by riboflavin kinase / FMN adenylyltransferase: ribF.

Pimeloyl-ACP biosynthesis, BioC-BioH pathway, malonyl-ACP => pimeloyl-ACP (module M00572, partly present):
Step 1: Malonyl-[acyl-carrier protein] => Malonyl-[acp] methyl ester. Reaction R09543. No gene is listed for this step.
Step 2: Malonyl-[acp] methyl ester => 3-Ketoglutaryl-[acp] methyl ester. Malonyl-[acp] methyl ester + Malonyl-[acyl-carrier protein] <=> 3-Ketoglutaryl-[acp] methyl ester + CO2 + Acyl-carrier protein (R10115, EC 2.3.1.179, 2.3.1.41). Catalysed by 3-oxoacyl-[acyl-carrier-protein] synthase I: fabB (OHA_1_03259); 3-oxoacyl-[acyl-carrier-protein] synthase II: fabF (OHA_1_01066).
